Inorganic Ion Transport and Metabolism in an organism or community that the file does not name
Subsystem of SRR9219911.asm1 (Gibbons-Lab/2021_microbiome_course_data), a genome-scale metabolic model of an organism or community that the file does not name. It holds 38 reactions and 56 genes.
The model file names no subsystems; reactions are grouped by the subsystem or pathway that their identifiers have in BiGG, VMH, KEGG or MetaCyc, so a group may be only a fragment of its pathway.

1. Calcium / sodium antiporter (1:1)
   Calcium [cytosol] + Sodium [periplasm] <-> Calcium [periplasm] + Sodium [cytosol]

2. Copper (Cu+2) ABC transporter (periplasm), EC 3.6.3.4
   ATP [cytosol] + Copper [cytosol] + H2O [cytosol] -> ADP [cytosol] + Copper [periplasm] + H+ [cytosol] + Phosphate [cytosol]
   Genes: k141_16_29 or k141_17_416

3. Iron transport from ferric-dicitrate via ABC system (periplasm)
   ATP [cytosol] + Fe(III)dicitrate [periplasm] + H2O [cytosol] -> ADP [cytosol] + 2 Citrate [cytosol] + Iron (Fe3+) [cytosol] + H+ [cytosol] + Phosphate [cytosol]
   Genes: k141_17_430 or (k141_17_262 and k141_17_321) or (k141_17_428 and k141_17_430) or (k141_24_71 and k141_24_73)

4. Fe-enterobactin transport via ABC system (periplasm), EC 3.6.3.34
   ATP [cytosol] + Fe-enterobactin [periplasm] + H2O [cytosol] -> ADP [cytosol] + Fe-enterobactin [cytosol] + H+ [cytosol] + Phosphate [cytosol]
   Genes: k141_24_73 or (k141_24_71 and k141_24_72 and k141_24_73)

5. Fe-enterobactin reduction (Fe(III)-unloading)
   2 Fe-enterobactin + Reduced riboflavin -> 2 Enterochelin + 2 Fe2+ + 2 H+ + Riboflavin C17H20N4O6  (cytosol)

6. Iron (Fe+2) transport out via proton antiport (periplasm)
   Fe2+ [cytosol] + H+ [periplasm] -> Fe2+ [periplasm] + H+ [cytosol]

7. Iron (II) transport via ABC system (periplasm)
   ATP [cytosol] + Fe2+ [periplasm] + H2O [cytosol] -> ADP [cytosol] + Fe2+ [cytosol] + H+ [cytosol] + Phosphate [cytosol]
   Genes: k141_16_130 or (k141_35_19 and k141_35_20)

8. Ferroxidase, EC 1.16.3.1
   4 Fe2+ + 4 H+ + O2 -> 4 Iron (Fe3+) + 2 H2O  (cytosol)
   Genes: k141_15_17

9. Iron (II) transport in via proton symport (periplasm)
   Fe2+ [periplasm] + H+ [periplasm] -> Fe2+ [cytosol] + H+ [cytosol]
   Genes: k141_17_37

10. Ferroxidase, EC 1.16.3.1
   4 Fe2+ + 4 H+ + O2 -> 4 Iron (Fe3+) + 2 H2O  (periplasm)

11. Enterochelin transport (secretion periplasm)
   Enterochelin [periplasm] + H+ [periplasm] -> Enterochelin [extracellular space] + H+ [cytosol]

12. Hydrogen sulfide oxidation
   Hydrogen sulfide + 2 O2 -> 2 H+ + Sulfate  (cytosol)
   Genes: none (spontaneous)

13. Mercury (Hg+2) ABC transporter (periplasm)
   ATP [cytosol] + H2O [cytosol] + Mercury charged 2 [cytosol] -> ADP [cytosol] + H+ [cytosol] + Mercury charged 2 [periplasm] + Phosphate [cytosol]
   Genes: k141_17_416

14. Magnesium (Mg+2) ABC transporter (ubtake, periplasm), EC 3.6.3.2
   ATP [cytosol] + H2O [cytosol] + Magnesium [periplasm] -> ADP [cytosol] + H+ [cytosol] + Magnesium [cytosol] + Phosphate [cytosol]
   Genes: k141_17_5 or k141_21_269 or k141_35_380

15. Nitrious oxide transport (diffusion)
   Nitrous oxide [periplasm] <-> Nitrous oxide [cytosol]
   Genes: none (spontaneous)

16. Sodium transport out via proton antiport (cytoplasm to periplasm)
   H+ [periplasm] + Sodium [cytosol] -> H+ [cytosol] + Sodium [periplasm]
   Genes: k141_16_27 or k141_16_74

17. Ammonia reversible transport (periplasm)
   Ammonium [periplasm] <-> Ammonium [cytosol]
   Genes: none (spontaneous)

18. O2 transport via diffusion (periplasm)
   O2 [periplasm] <-> O2 [cytosol]
   Genes: none (spontaneous)

19. Phosphate reversible transport via symport (periplasm)
   H+ [periplasm] + Phosphate [periplasm] -> H+ [cytosol] + Phosphate [cytosol]
   Genes: k141_35_207

20. Phosphate transport via ABC system (uptake, periplasm), EC 3.6.3.27
   ATP [cytosol] + H2O [cytosol] + Phosphate [periplasm] -> ADP [cytosol] + H+ [cytosol] + 2 Phosphate [cytosol]
   Genes: k141_17_153 or (k141_17_150 and k141_17_152) or (k141_17_150 and k141_17_153) or (k141_17_153 and k141_35_260) or (k141_17_150 and k141_17_151 and k141_17_153) or (k141_17_150 and k141_17_152 and k141_17_153)

21. Salmochelin S4 Fe III transport via ABC system periplasm
   ATP [cytosol] + H2O [cytosol] + Salmochelin-S4-Fe-III [periplasm] -> ADP [cytosol] + H+ [cytosol] + Phosphate [cytosol] + Salmochelin-S4-Fe-III [cytosol]
   Genes: k141_24_73 or (k141_24_71 and k141_24_72 and k141_24_73)

22. Salmochelin S4 Fe III reduction Fe III unloading
   Reduced riboflavin + 2 Salmochelin-S4-Fe-III -> 2 Fe2+ + 4 H+ + Riboflavin C17H20N4O6 + 2 Salmochelin-S4  (cytosol)

23. Salmochelin S4 transport secretion periplasm
   H+ [periplasm] + Salmochelin-S4 [periplasm] -> H+ [cytosol] + Salmochelin-S4 [extracellular space]

24. Sulfate transport in via proton symport (periplasm to cytoplasm)
   H+ [periplasm] + Sulfate [periplasm] -> H+ [cytosol] + Sulfate [cytosol]
   Genes: k141_18_27

25. Sulfate transport via ABC system (periplasm), EC 3.6.3.25
   ATP [cytosol] + H2O [cytosol] + Sulfate [periplasm] -> ADP [cytosol] + H+ [cytosol] + Phosphate [cytosol] + Sulfate [cytosol]
   Genes: k141_15_36 or k141_16_136 or k141_17_418 or k141_21_144 or k141_33_45 or k141_33_55 or (k141_15_36 and k141_17_151) or (k141_17_150 and k141_21_144) or (k141_17_418 and k141_21_250) or (k141_33_45 and k141_35_363)

26. Cadmium (Cd+2) ABC transporter (periplasm), EC 3.6.3.3, 3.6.3.46
   ATP [cytosol] + Cadmium [cytosol] + H2O [cytosol] -> ADP [cytosol] + Cadmium [periplasm] + H+ [cytosol] + Phosphate [cytosol]
   Genes: k141_17_416

27. Cadmium (+2) transport in via permease (no H+)
   Cadmium [periplasm] -> Cadmium [cytosol]

28. Cobalt (Co+2) ABC transporter (periplasm)
   ATP [cytosol] + Co2+ [cytosol] + H2O [cytosol] -> ADP [cytosol] + Co2+ [periplasm] + H+ [cytosol] + Phosphate [cytosol]
   Genes: k141_0_49 or k141_17_416 or (k141_24_27 and k141_24_29)

29. Cobalt II transport via ABC system periplasm I
   ATP [cytosol] + Co2+ [periplasm] + H2O [cytosol] -> ADP [cytosol] + Co2+ [cytosol] + H+ [cytosol] + Phosphate [cytosol]
   Genes: k141_24_28 or (k141_24_27 and k141_24_29)

30. Potassium ABC transporter (periplasm), EC 3.6.3.10, 3.6.3.12
   ATP [cytosol] + H2O [cytosol] + Potassium [periplasm] -> ADP [cytosol] + H+ [cytosol] + Potassium [cytosol] + Phosphate [cytosol]
   Genes: k141_17_373 or k141_21_188

31. Potassium transport out via proton antiport (periplasm)
   H+ [periplasm] + Potassium [cytosol] -> H+ [cytosol] + Potassium [periplasm]
   Genes: k141_16_27

32. Potassium transport in via proton symport (periplasm)
   H+ [periplasm] + Potassium [periplasm] -> H+ [cytosol] + Potassium [cytosol]
   Genes: k141_16_26 or k141_18_39 or k141_28_29 or (k141_16_26 and k141_32_9)

33. Manganese (Mn+2) transport out via proton antiport (periplasm)
   H+ [periplasm] + Manganese [cytosol] -> H+ [cytosol] + Manganese [periplasm]

34. Manganese Mn2 transport via ABC system periplasm, EC 3.6.3.35
   ATP [cytosol] + H2O [cytosol] + Manganese [periplasm] -> ADP [cytosol] + H+ [cytosol] + Manganese [cytosol] + Phosphate [cytosol]
   Genes: (k141_24_155 and k141_35_20) or (k141_35_19 and k141_35_20) or (k141_24_154 and k141_24_155 and k141_24_156) or (k141_35_19 and k141_35_20 and k141_35_21)

35. Nickle (Ni+2) ABC transporter (periplasm), EC 3.6.3.24
   ATP [cytosol] + H2O [cytosol] + Nickel [cytosol] -> ADP [cytosol] + H+ [cytosol] + Nickel [periplasm] + Phosphate [cytosol]
   Genes: k141_17_416

36. Nickel transport via ABC system (uptake, periplasm), EC 3.6.3.24
   ATP [cytosol] + H2O [cytosol] + Nickel [periplasm] -> ADP [cytosol] + H+ [cytosol] + Nickel [cytosol] + Phosphate [cytosol]
   Genes: k141_15_119 or k141_17_432 or k141_21_269 or (k141_15_119 and k141_17_115) or (k141_15_119 and k141_28_61) or (k141_15_119 and k141_33_15) or (k141_17_74 and k141_24_29) or (k141_24_27 and k141_24_29)

37. Zinc (Zn+2) ABC transporter, efflux (periplasm), EC 3.6.3.5
   ATP [cytosol] + H2O [cytosol] + Zinc [cytosol] -> ADP [cytosol] + H+ [cytosol] + Phosphate [cytosol] + Zinc [periplasm]
   Genes: k141_0_49 or k141_17_416

38. Zinc (Zn+2) transport via ABC system (periplasm), EC 3.6.3.5
   ATP [cytosol] + H2O [cytosol] + Zinc [periplasm] -> ADP [cytosol] + H+ [cytosol] + Phosphate [cytosol] + Zinc [cytosol]
   Genes: k141_24_154 or (k141_24_154 and k141_24_190) or (k141_24_155 and k141_35_20) or (k141_35_19 and k141_35_20) or (k141_35_20 and k141_35_352) or (k141_24_154 and k141_24_155 and k141_24_156)

Genes: k141_17_416, k141_0_49, k141_24_27, k141_24_29, k141_16_29, k141_24_28, k141_16_130, k141_35_19, k141_35_20, k141_17_37, k141_17_430, k141_17_262, k141_17_321, k141_17_428, k141_24_71, k141_24_73, k141_24_72, k141_15_17, k141_17_373, k141_21_188, k141_16_26, k141_18_39, k141_28_29, k141_32_9, k141_16_27, k141_17_5, k141_21_269, k141_35_380, k141_24_155, k141_24_154, k141_24_156, k141_35_21, k141_16_74, k141_15_119, k141_17_432, k141_17_115, k141_28_61, k141_33_15, k141_17_74, k141_35_207, k141_17_153, k141_17_150, k141_17_152, k141_35_260, k141_17_151, k141_18_27, k141_15_36, k141_16_136, k141_17_418, k141_21_144, k141_33_45, k141_33_55, k141_21_250, k141_35_363, k141_24_190, k141_35_352